One subsystem of EC_iCH360_unadjusted_kcats (klamt-lab/COBRA-k), a genome-scale metabolic model of Escherichia coli str. K-12 substr. MG1655: 4 reactions.
The model file names no subsystems; reactions are grouped by the subsystem or pathway that their identifiers have in BiGG, VMH, KEGG or MetaCyc, so a group may be only a fragment of its pathway.

Boundary reactions, extracellular space, leaves the system: Pyruvate; L-Malate.

Boundary reactions, extracellular space, closed by default: Pyruvate; L-Malate.

Subsystem: C4 photosynthetic carbon assimilation cycle, NADP-ME type